Toluene degradation - Achromobacter xylosoxidans NCTC10807
KEGG pathway axx00623
Organism: Achromobacter xylosoxidans NCTC10807 (Prokaryotes > Bacteria > Betaproteobacteria > Achromobacter)
Genes are placed on KEGG's reference pathway by orthology. The organism may not use every step.
Class: Metabolism > Xenobiotics biodegradation and metabolism

Reactions
* 3-Methyl-cis,cis-hexadienedioate => 4-Methylmuconolactone. 4-Methylmuconolactone <=> 3-Methyl-cis,cis-hexadienedioate (R05300, EC 5.5.1.1). Catalysed by muconate cycloisomerase: catB (ERS451415_03028).
* 3-Methyl-cis,cis-hexadienedioate <=> 3-Methylmuconolactone (R09229, EC 5.5.1.1). Catalysed by muconate cycloisomerase: catB.
* 3-Chloro-2-methyldienelactone => 3-Chloro-2-methylmaleylacetate. 3-Chloro-2-methyldienelactone + H2O <=> 3-Chloro-2-methylmaleylacetate (R09220, EC 3.1.1.45). Catalysed by carboxymethylenebutenolidase: clcD_3 (ERS451415_05016), clcD_1 (ERS451415_00596), clcD_2 (ERS451415_01692).
* 2-Chloro-5-methyl-cis-dienelactone => 2-Chloro-5-methylmaleylacetate. 2-Chloro-5-methyl-cis-dienelactone + H2O <=> 2-Chloro-5-methylmaleylacetate (R09222, EC 3.1.1.45). Catalysed by carboxymethylenebutenolidase: clcD_3, clcD_1, clcD_2.
